Model Exported from COBRA Toolbox (hongzhonglu/yeast_GEM_multi_omics_analysis): Transport [erm, mm]
Organism: Saccharomyces cerevisiae S288C
30 reactions.

reaction | equation | compartment | EC | gene rule | PMID
phosphatidate (1-16:0, 2-16:1) transport, ER membrane-mitochondrial membrane | phosphatidate (1-16:0, 2-16:1) (s_2954) <=> phosphatidate (1-16:0, 2-16:1) (s_3092) | cytoplasm | - | - | -
phosphatidate (1-16:1, 2-16:1) transport, ER membrane-mitochondrial membrane | phosphatidate (1-16:1, 2-16:1) (s_2956) <=> phosphatidate (1-16:1, 2-16:1) (s_3097) | cytoplasm | - | - | -
phosphatidate (1-18:0, 2-16:1) transport, ER membrane-mitochondrial membrane | phosphatidate (1-18:0, 2-16:1) (s_2958) <=> phosphatidate (1-18:0, 2-16:1) (s_3099) | cytoplasm | - | - | -
phosphatidate (1-18:1, 2-16:1) transport, ER membrane-mitochondrial membrane | phosphatidate (1-18:1, 2-16:1) (s_2960) <=> phosphatidate (1-18:1, 2-16:1) (s_3101) | cytoplasm | - | - | -
phosphatidate (1-16:0, 2-18:1) transport, ER membrane-mitochondrial membrane | phosphatidate (1-16:0, 2-18:1) (s_2955) <=> phosphatidate (1-16:0, 2-18:1) (s_3103) | cytoplasm | - | - | -
phosphatidate (1-16:1, 2-18:1) transport, ER membrane-mitochondrial membrane | phosphatidate (1-16:1, 2-18:1) (s_2957) <=> phosphatidate (1-16:1, 2-18:1) (s_3105) | cytoplasm | - | - | -
phosphatidyl-L-serine (1-16:0, 2-16:1) transport, ER membrane-mitochondrial membrane | phosphatidyl-L-serine (1-16:0, 2-16:1) (s_3109) <=> phosphatidyl-L-serine (1-16:0, 2-16:1) (s_3128) | cytoplasm | - | - | -
phosphatidyl-L-serine (1-16:1, 2-16:1) transport, ER membrane-mitochondrial membrane | phosphatidyl-L-serine (1-16:1, 2-16:1) (s_3110) <=> phosphatidyl-L-serine (1-16:1, 2-16:1) (s_3131) | cytoplasm | - | - | -
phosphatidyl-L-serine (1-18:0, 2-16:1) transport, ER membrane-mitochondrial membrane | phosphatidyl-L-serine (1-18:0, 2-16:1) (s_3111) <=> phosphatidyl-L-serine (1-18:0, 2-16:1) (s_3133) | cytoplasm | - | - | -
phosphatidyl-L-serine (1-18:1, 2-16:1) transport, ER membrane-mitochondrial membrane | phosphatidyl-L-serine (1-18:1, 2-16:1) (s_3112) <=> phosphatidyl-L-serine (1-18:1, 2-16:1) (s_3135) | cytoplasm | - | - | -
phosphatidyl-L-serine (1-16:0, 2-18:1) transport, ER membrane-mitochondrial membrane | phosphatidyl-L-serine (1-16:0, 2-18:1) (s_3113) <=> phosphatidyl-L-serine (1-16:0, 2-18:1) (s_3137) | cytoplasm | - | - | -
phosphatidyl-L-serine (1-16:1, 2-18:1) transport, ER membrane-mitochondrial membrane | phosphatidyl-L-serine (1-16:1, 2-18:1) (s_3114) <=> phosphatidyl-L-serine (1-16:1, 2-18:1) (s_3139) | cytoplasm | - | - | -
phosphatidyl-L-serine (1-18:0, 2-18:1) transport, ER membrane-mitochondrial membrane | phosphatidyl-L-serine (1-18:0, 2-18:1) (s_3115) <=> phosphatidyl-L-serine (1-18:0, 2-18:1) (s_3141) | cytoplasm | - | - | -
phosphatidyl-L-serine (1-18:1, 2-18:1) transport, ER membrane-mitochondrial membrane | phosphatidyl-L-serine (1-18:1, 2-18:1) (s_3116) <=> phosphatidyl-L-serine (1-18:1, 2-18:1) (s_3143) | cytoplasm | - | - | -
phosphatidylethanolamine (1-16:0, 2-16:1) transport, mitochondrial membrane-ER membrane | phosphatidylethanolamine (1-16:0, 2-16:1) (s_3130) <=> phosphatidylethanolamine (1-16:0, 2-16:1) (s_3181) | cytoplasm | - | - | -
phosphatidylethanolamine (1-16:1, 2-16:1) transport, mitochondrial membrane-ER membrane | phosphatidylethanolamine (1-16:1, 2-16:1) (s_3132) <=> phosphatidylethanolamine (1-16:1, 2-16:1) (s_3185) | cytoplasm | - | - | -
phosphatidylethanolamine (1-18:0, 2-16:1) transport, mitochondrial membrane-ER membrane | phosphatidylethanolamine (1-18:0, 2-16:1) (s_3134) <=> phosphatidylethanolamine (1-18:0, 2-16:1) (s_3187) | cytoplasm | - | - | -
phosphatidylethanolamine (1-18:1, 2-16:1) transport, mitochondrial membrane-ER membrane | phosphatidylethanolamine (1-18:1, 2-16:1) (s_3136) <=> phosphatidylethanolamine (1-18:1, 2-16:1) (s_3189) | cytoplasm | - | - | -
phosphatidylethanolamine (1-16:0, 2-18:1) transport, mitochondrial membrane-ER membrane | phosphatidylethanolamine (1-16:0, 2-18:1) (s_3138) <=> phosphatidylethanolamine (1-16:0, 2-18:1) (s_3191) | cytoplasm | - | - | -
phosphatidylethanolamine (1-16:1, 2-18:1) transport, mitochondrial membrane-ER membrane | phosphatidylethanolamine (1-16:1, 2-18:1) (s_3140) <=> phosphatidylethanolamine (1-16:1, 2-18:1) (s_3193) | cytoplasm | - | - | -
phosphatidylethanolamine (1-18:0, 2-18:1) transport, mitochondrial membrane-ER membrane | phosphatidylethanolamine (1-18:0, 2-18:1) (s_3142) <=> phosphatidylethanolamine (1-18:0, 2-18:1) (s_3195) | cytoplasm | - | - | -
phosphatidylethanolamine (1-18:1, 2-18:1) transport, mitochondrial membrane-ER membrane | phosphatidylethanolamine (1-18:1, 2-18:1) (s_3144) <=> phosphatidylethanolamine (1-18:1, 2-18:1) (s_3197) | cytoplasm | - | - | -
phosphatidylcholine (1-16:0, 2-16:1) transport, ER membrane-mitochondrial membrane | phosphatidylcholine (1-16:0, 2-16:1) (s_3207) <=> phosphatidylcholine (1-16:0, 2-16:1) (s_3296) | cytoplasm | - | - | -
phosphatidylcholine (1-16:1, 2-16:1) transport, ER membrane-mitochondrial membrane | phosphatidylcholine (1-16:1, 2-16:1) (s_3208) <=> phosphatidylcholine (1-16:1, 2-16:1) (s_3298) | cytoplasm | - | - | -
phosphatidylcholine (1-18:0, 2-16:1) transport, ER membrane-mitochondrial membrane | phosphatidylcholine (1-18:0, 2-16:1) (s_3209) <=> phosphatidylcholine (1-18:0, 2-16:1) (s_3300) | cytoplasm | - | - | -
phosphatidylcholine (1-18:1, 2-16:1) transport, ER membrane-mitochondrial membrane | phosphatidylcholine (1-18:1, 2-16:1) (s_3210) <=> phosphatidylcholine (1-18:1, 2-16:1) (s_3302) | cytoplasm | - | - | -
phosphatidylcholine (1-16:0, 2-18:1) transport, ER membrane-mitochondrial membrane | phosphatidylcholine (1-16:0, 2-18:1) (s_3211) <=> phosphatidylcholine (1-16:0, 2-18:1) (s_3304) | cytoplasm | - | - | -
phosphatidylcholine (1-16:1, 2-18:1) transport, ER membrane-mitochondrial membrane | phosphatidylcholine (1-16:1, 2-18:1) (s_3212) <=> phosphatidylcholine (1-16:1, 2-18:1) (s_3305) | cytoplasm | - | - | -
phosphatidylcholine (1-18:0, 2-18:1) transport, ER membrane-mitochondrial membrane | phosphatidylcholine (1-18:0, 2-18:1) (s_3213) <=> phosphatidylcholine (1-18:0, 2-18:1) (s_3306) | cytoplasm | - | - | -
phosphatidylcholine (1-18:1, 2-18:1) transport, ER membrane-mitochondrial membrane | phosphatidylcholine (1-18:1, 2-18:1) (s_3214) <=> phosphatidylcholine (1-18:1, 2-18:1) (s_3307) | cytoplasm | - | - | -